EMBL GEMs Lactobacillus kefiranofaciens ZW3: PHAs Metabolism
Organism: Lactobacillus kefiranofaciens ZW3
6 reactions.
The model file names no subsystems; reactions are grouped by the subsystem or pathway that their identifiers have in BiGG, VMH, KEGG or MetaCyc, so a group may be only a fragment of its pathway.

1. 3 Hydroxyacyl ACPCoA Transacylase
   (R)-3-Hydroxydecanoyl-[acyl-carrier protein] + Coenzyme A <=> Acyl carrier protein + (R)-Hydroxydecanoyl-CoA  (cytosol)

2. 3 Hydroxyacyl ACPCoA Transacylase
   (R)-3-Hydroxydodecanoyl-[acyl-carrier protein] + Coenzyme A <=> Acyl carrier protein + (R)-3-Hydroxydodecanoyl-CoA  (cytosol)

3. 3 Hydroxyacyl ACPCoA Transacylase
   (R)-3-Hydroxyhexanoyl-[acyl-carrier protein] + Coenzyme A <=> Acyl carrier protein + (R)-Hydroxyhexanoyl-CoA  (cytosol)

4. 3R  3 Hydroxyacyl CoANADP oxidoreductase, EC 1.1.1.36
   3-Oxohexanoyl-CoA + H+ + Nicotinamide adenine dinucleotide phosphate - reduced <=> Nicotinamide adenine dinucleotide phosphate + (R)-Hydroxyhexanoyl-CoA  (cytosol)

5. R  Hydroxyacyl CoANADP oxidoreductase
   3-Oxododecanoyl-CoA + H+ + Nicotinamide adenine dinucleotide phosphate - reduced <=> Nicotinamide adenine dinucleotide phosphate + (R)-3-Hydroxydodecanoyl-CoA  (cytosol)

6. 3R  3 Hydroxyacyl CoANADP oxidoreductase, EC 1.1.1.36
   3-Oxodecanoyl-CoA + H+ + Nicotinamide adenine dinucleotide phosphate - reduced <=> Nicotinamide adenine dinucleotide phosphate + (R)-Hydroxydecanoyl-CoA  (cytosol)